TBhypo3765 (celawson87/reverseEcology): Fatty acid elongation
Organism: an organism or community that the file does not name
18 reactions and 14 genes.
The model file names no subsystems; reactions are grouped by the subsystem or pathway that their identifiers have in BiGG, VMH, KEGG or MetaCyc, so a group may be only a fragment of its pathway.

1. (S)-3-Hydroxytetradecanoyl-CoA hydro-lyase (rxn03241_c), EC 4.2.1.17, 4.2.1.74
   (S)-3-Hydroxytetradecanoyl-CoA <-> H2O + (2E)-Tetradecenoyl-CoA  (cytosol)
   Genes: TBhypo3765_CDS_2300 or TBhypo3765_CDS_1953 or TBhypo3765_CDS_2559 or TBhypo3765_CDS_1846 or TBhypo3765_CDS_2577 or TBhypo3765_CDS_2248 or TBhypo3765_CDS_2275 or TBhypo3765_CDS_1390 or TBhypo3765_CDS_1723

2. Lauroyl-CoA:acetyl-CoA C-acyltransferase (rxn06510_c), EC 2.3.1.16
   Acetyl-CoA + Lauroyl-CoA <-> CoA + 3-Oxotetradecanoyl-CoA  (cytosol)
   Genes: TBhypo3765_CDS_2522 or TBhypo3765_CDS_2190 or TBhypo3765_CDS_2542 or TBhypo3765_CDS_2621

3. (S)-3-Hydroxytetradecanoyl-CoA:NAD+ oxidoreductase (rxn06777_c), EC 1.1.1.211, 1.1.1.35
   NAD + (S)-3-Hydroxytetradecanoyl-CoA <-> NADH + H+ + 3-Oxotetradecanoyl-CoA  (cytosol)
   Genes: TBhypo3765_CDS_2198 and TBhypo3765_CDS_2198

4. (S)-Hydroxydecanoyl-CoA:NAD+ oxidoreductase (rxn03244_c), EC 1.1.1.211, 1.1.1.35
   NAD + (S)-Hydroxydecanoyl-CoA <-> NADH + H+ + 3-Oxodecanoyl-CoA  (cytosol)
   Genes: TBhypo3765_CDS_2198 and TBhypo3765_CDS_2198

5. Octanoyl-CoA:acetyl-CoA C-acyltransferase (rxn02680_c), EC 2.3.1.16
   Acetyl-CoA + Octanoyl-CoA <-> CoA + 3-Oxodecanoyl-CoA  (cytosol)
   Genes: TBhypo3765_CDS_2522 or TBhypo3765_CDS_2190 or TBhypo3765_CDS_2542 or TBhypo3765_CDS_2621

6. (S)-Hydroxydecanoyl-CoA hydro-lyase (rxn03245_c), EC 4.2.1.17, 4.2.1.74
   (S)-Hydroxydecanoyl-CoA <-> H2O + (2E)-Decenoyl-CoA  (cytosol)
   Genes: TBhypo3765_CDS_2300 or TBhypo3765_CDS_1953 or TBhypo3765_CDS_2559 or TBhypo3765_CDS_1846 or TBhypo3765_CDS_2577 or TBhypo3765_CDS_2248 or TBhypo3765_CDS_2275 or TBhypo3765_CDS_1390 or TBhypo3765_CDS_1723

7. (S)-3-Hydroxydodecanoyl-CoA hydro-lyase (rxn02911_c), EC 4.2.1.17, 4.2.1.74
   (S)-3-Hydroxydodecanoyl-CoA <-> H2O + (2E)-Dodecenoyl-CoA  (cytosol)
   Genes: TBhypo3765_CDS_2300 or TBhypo3765_CDS_1953 or TBhypo3765_CDS_2559 or TBhypo3765_CDS_1846 or TBhypo3765_CDS_2577 or TBhypo3765_CDS_2248 or TBhypo3765_CDS_2275 or TBhypo3765_CDS_1390 or TBhypo3765_CDS_1723

8. Hexanoyl-CoA:acetyl-CoA C-acyltransferase (rxn03248_c), EC 2.3.1.16
   Acetyl-CoA + Hexanoyl-CoA <-> CoA + 3-Oxooctanoyl-CoA  (cytosol)
   Genes: TBhypo3765_CDS_2522 or TBhypo3765_CDS_2190 or TBhypo3765_CDS_2542 or TBhypo3765_CDS_2621

9. (S)-Hydroxyoctanoyl-CoA:NAD+ oxidoreductase (rxn03246_c), EC 1.1.1.211, 1.1.1.35
   NAD + (S)-Hydroxyoctanoyl-CoA <-> NADH + H+ + 3-Oxooctanoyl-CoA  (cytosol)
   Genes: TBhypo3765_CDS_2198 and TBhypo3765_CDS_2198

10. (S)-3-Hydroxyhexadecanoyl-CoA:NAD+ oxidoreductase (rxn03239_c), EC 1.1.1.211, 1.1.1.35
   NAD + (S)-3-Hydroxyhexadecanoyl-CoA <-> NADH + H+ + 3-Oxopalmitoyl-CoA  (cytosol)
   Genes: TBhypo3765_CDS_2198 and TBhypo3765_CDS_2198

11. myristoyl-CoA:acetylCoA C-myristoyltransferase (rxn02804_c), EC 2.3.1.155, 2.3.1.16
   Acetyl-CoA + Myristoyl-CoA <-> CoA + 3-Oxopalmitoyl-CoA  (cytosol)
   Genes: TBhypo3765_CDS_2522 or TBhypo3765_CDS_2190 or TBhypo3765_CDS_2542 or TBhypo3765_CDS_2621

12. (S)-3-Hydroxydodecanoyl-CoA:NAD+ oxidoreductase (rxn03242_c), EC 1.1.1.211, 1.1.1.35
   NAD + (S)-3-Hydroxydodecanoyl-CoA <-> NADH + H+ + 3-Oxododecanoyl-CoA  (cytosol)
   Genes: TBhypo3765_CDS_2198 and TBhypo3765_CDS_2198

13. Decanoyl-CoA:acetyl-CoA C-acyltransferase (rxn03243_c), EC 2.3.1.16
   Acetyl-CoA + Decanoyl-CoA <-> CoA + 3-Oxododecanoyl-CoA  (cytosol)
   Genes: TBhypo3765_CDS_2522 or TBhypo3765_CDS_2190 or TBhypo3765_CDS_2542 or TBhypo3765_CDS_2621

14. (S)-Hydroxyhexanoyl-CoA hydro-lyase (rxn03250_c), EC 4.2.1.-, 4.2.1.17, 4.2.1.74
   (S)-Hydroxyhexanoyl-CoA <-> H2O + (2E)-Hexenoyl-CoA  (cytosol)
   Genes: TBhypo3765_CDS_2300 or TBhypo3765_CDS_1953 or TBhypo3765_CDS_2559 or TBhypo3765_CDS_1846 or TBhypo3765_CDS_2577 or TBhypo3765_CDS_2248 or TBhypo3765_CDS_2275 or TBhypo3765_CDS_1390 or TBhypo3765_CDS_1723

15. Acetyl-CoA:acetyl-CoA C-acetyltransferase (rxn00874_c), EC 2.3.1.16, 2.3.1.9
   Acetyl-CoA + Butyryl-CoA <-> CoA + 3-Oxohexanoyl-CoA  (cytosol)
   Genes: (TBhypo3765_CDS_2522 or TBhypo3765_CDS_2190 or TBhypo3765_CDS_2542 or TBhypo3765_CDS_2621) or (TBhypo3765_CDS_2522 or TBhypo3765_CDS_2190 or TBhypo3765_CDS_2542 or TBhypo3765_CDS_2621)

16. (S)-Hydroxyhexanoyl-CoA:NAD+ oxidoreductase (rxn03249_c), EC 1.1.1.211, 1.1.1.35
   NAD + (S)-Hydroxyhexanoyl-CoA <-> NADH + H+ + 3-Oxohexanoyl-CoA  (cytosol)
   Genes: TBhypo3765_CDS_2198 and TBhypo3765_CDS_2198

17. (S)-3-Hydroxyhexadecanoyl-CoA hydro-lyase (rxn03240_c), EC 4.2.1.17, 4.2.1.74
   (S)-3-Hydroxyhexadecanoyl-CoA <-> H2O + (2E)-Hexadecenoyl-CoA  (cytosol)
   Genes: TBhypo3765_CDS_2300 or TBhypo3765_CDS_1953 or TBhypo3765_CDS_2559 or TBhypo3765_CDS_1846 or TBhypo3765_CDS_2577 or TBhypo3765_CDS_2248 or TBhypo3765_CDS_2275 or TBhypo3765_CDS_1390 or TBhypo3765_CDS_1723

18. (S)-Hydroxyoctanoyl-CoA hydro-lyase (rxn03247_c), EC 4.2.1.17, 4.2.1.74
   (S)-Hydroxyoctanoyl-CoA <-> H2O + (2E)-Octenoyl-CoA  (cytosol)
   Genes: TBhypo3765_CDS_2300 or TBhypo3765_CDS_1953 or TBhypo3765_CDS_2559 or TBhypo3765_CDS_1846 or TBhypo3765_CDS_2577 or TBhypo3765_CDS_2248 or TBhypo3765_CDS_2275 or TBhypo3765_CDS_1390 or TBhypo3765_CDS_1723